Glycerophospholipid metabolism in Aeromonas caviae Ae398 (part 1 of 2)
Subsystem of AGORA 1.03 Aeromonas caviae Ae398, a genome-scale metabolic model of Aeromonas caviae Ae398. It holds 182 reactions and 27 genes.

1. 14-methyl-hexa-decanoyl-ACP[acyl-carrier-protein] transferase (AIHPDCOATA)
   14-methyl-hexa-decanoyl-ACP + CoA <-> acyl carrier protein + fa12coa,Anteiso-C17:0 CoA Anteisoheptadecanoyl-CoA  (cytosol)
   Genes: g.3542.peg.1541

2. 2-methylbutanoyl-CoA[acyl-carrier-protein] transferase (2MBCOATA)
   2-methylbutanoyl-CoA(4-) + acyl carrier protein <-> 2-methylbutanoyl-ACP,2-methylbutyryl-ACP + CoA  (cytosol)
   Genes: g.3542.peg.1541

3. 12-methyl-tetra-decanoyl-ACP[acyl-carrier-protein] transferase (AIPDCOATA)
   12-methyl-tetra-decanoyl-ACP + CoA <-> acyl carrier protein + fa4coa,Anteiso-C15:0 CoA Anteisopentadecanoyl-CoA  (cytosol)
   Genes: g.3542.peg.1541

4. 2-methylpropionyl-CoA[acyl-carrier-protein] transferase (IBCOATA)
   acyl carrier protein + isobutyryl-CoA(4-) <-> 2-methylpropionyl-ACP,isobutyryl-ACP + CoA  (cytosol)
   Genes: g.3542.peg.1541

5. 14-methyl-pentadecanoyl-ACP[acyl-carrier-protein] transferase (IHDCOATA)
   14-methyl-pentadecanoyl-ACP + CoA <-> acyl carrier protein + fa6coa,Iso-C16:0 CoA Isohexadecanoyl-CoA  (cytosol)
   Genes: g.3542.peg.1541

6. 15-methyl-hexa-decanoyl-ACP[acyl-carrier-protein] transferase (IHPDCOATA)
   15-methyl-hexa-decanoyl-ACP + CoA <-> acyl carrier protein + fa11coa, Iso-C17:0 CoA Isoheptadecanoyl-CoA  (cytosol)
   Genes: g.3542.peg.1541

7. 13-methyl-tetra-decanoyl-ACP[acyl-carrier-protein] transferase (IPDCOATA)
   13-methyl-tetra-decanoyl-ACP + CoA <-> acyl carrier protein + fa3coa,Iso-C15:0 CoA Isopentadecanoyl-CoA  (cytosol)
   Genes: g.3542.peg.1541

8. 12-methyl-tridecanoyl-ACP[acyl-carrier-protein] transferase (ITDCOATA)
   12-methyl-tridecanoyl-ACP + CoA <-> acyl carrier protein + fa1coa,Iso-C14:0 CoA Isotetradecanoyl-CoA  (cytosol)
   Genes: g.3542.peg.1541

9. 3-methylbutanoyl-CoA[acyl-carrier-protein] transferase (IVCOATA)
   acyl carrier protein + Isovaleryl-CoA <-> 3-methylbutanoyl-ACP,isovaleryl-ACP + CoA  (cytosol)
   Genes: g.3542.peg.1541

10. hexadecanoyl-ACP[acyl-carrier-protein] transferase (PMTCOATA)
   CoA + Palmitoyl-ACP (n-C16:0ACP) <-> acyl carrier protein + Palmitoyl-CoA (n-C16:0CoA)  (cytosol)
   Genes: g.3542.peg.1541

11. stearyl-ACP[acyl-carrier-protein] transferase (STCOATA)
   CoA + Octadecanoyl-ACP (n-C18:0ACP) <-> acyl carrier protein + Stearoyl-CoA (n-C18:0CoA)  (cytosol)
   Genes: g.3542.peg.1541

12. tetradecanoyl-ACP[acyl-carrier-protein] transferase (TDCOATA)
   CoA + Myristoyl-ACP (n-C14:0ACP) <-> acyl carrier protein + Tetradecanoyl-CoA (n-C14:0CoA)  (cytosol)
   Genes: g.3542.peg.1541

13. myristoyl-1-acylglycerol-3-phosphate O-acyltransferase (ACOAAGPAT140)
   1-tetradecanoyl-sn-glycerol 3-phosphate + Tetradecanoyl-CoA (n-C14:0CoA) -> CoA + 1,2-ditetradecanoyl-sn-glycerol 3-phosphate  (cytosol)
   Genes: g.3542.peg.3098 or g.3542.peg.3362

14. CDP-diacylglycerol synthetase (n-C14:0) (DASYN140), EC 2.7.7.41
   CTP + H+ + 1,2-ditetradecanoyl-sn-glycerol 3-phosphate -> CDP-1,2-ditetradecanoylglycerol + Diphosphate  (cytosol)
   Genes: g.3542.peg.260

15. Phosphatidylglycerol synthase (n-C14:0) (PGSA140)
   CDP-1,2-ditetradecanoylglycerol + Glycerol 3-phosphate -> CMP + H+ + Phosphatidylglycerophosphate (ditetradecanoyl, n-C14:0)  (cytosol)
   Genes: g.3542.peg.2652

16. phosphatidylglycerol phosphate phosphatase (n-C14:0) (PGPP140)
   H2O + Phosphatidylglycerophosphate (ditetradecanoyl, n-C14:0) -> Phosphatidylglycerol (ditetradecanoyl, n-C14:0) + phosphate  (cytosol)
   Genes: g.3542.peg.2007 or g.3542.peg.2781

17. myristoyl-cardiolipin synthase (CLPNS140)
   2 Phosphatidylglycerol (ditetradecanoyl, n-C14:0) <-> cardiolipin (tetratetradecanoyl, n-C14:0) + Glycerol  (cytosol)
   Genes: g.3542.peg.2191 or g.3542.peg.480

18. palmitoyl-cardiolipin synthase (CLPNS160)
   2 Phosphatidylglycerol (dihexadecanoyl, n-C16:0) <-> cardiolipin (tetrahexadecanoyl, n-C16:0) + Glycerol  (cytosol)
   Genes: g.3542.peg.2191 or g.3542.peg.480

19. stearoyl-cardiolipin synthase (CLPNS180)
   2 Phosphatidylglycerol (dioctadecanoyl, n-C18:0) <-> cardiolipin (tetraoctadecanoyl, n-C18:0) + Glycerol  (cytosol)
   Genes: g.3542.peg.480 or g.3542.peg.2191

20. anteisopentadecanoyl-cardiolipin synthase (CLPNSAI15)
   2 Phosphatidylglycerol (12-methyl-tetradecanoyl, anteiso-C15) <-> cardiolipin (12-methyl-tetradecanoyl, anteiso-C15) + Glycerol  (cytosol)
   Genes: g.3542.peg.480 or g.3542.peg.2191

21. anteisoheptadecanoyl-cardiolipin synthase (CLPNSAI17)
   2 Phosphatidylglycerol (14-methyl-hexadecanoyl, anteiso-C17) <-> cardiolipin (14-methyl-hexadecanoyl, anteiso-C17) + Glycerol  (cytosol)
   Genes: g.3542.peg.2191 or g.3542.peg.480

22. isotetradecanoyl-cardiolipin synthase (CLPNSI14)
   2 Phosphatidylglycerol (12-methyltridecanoyl, iso-C14) <-> cardiolipin (12-methyl-tridecanoyl, iso-C14) + Glycerol  (cytosol)
   Genes: g.3542.peg.2191 or g.3542.peg.480

23. isopentadecanoyl-cardiolipin synthase (CLPNSI15)
   2 Phosphatidylglycerol (13-methyltetradecanoyl, iso-C15) <-> cardiolipin (13-methyl-tetradecanoyl, iso-C15) + Glycerol  (cytosol)
   Genes: g.3542.peg.480 or g.3542.peg.2191

24. isohexadecanoyl-cardiolipin synthase (CLPNSI16)
   2 Phosphatidylglycerol (14-methylpentadecanoyl, iso-C16) <-> cardiolipin (14-methyl-pentadecanoyl, iso-C16) + Glycerol  (cytosol)
   Genes: g.3542.peg.2191 or g.3542.peg.480

25. isoheptadecanoyl-cardiolipin synthase (CLPNSI17)
   2 Phosphatidylglycerol (15-methyl-hexadecanoyl, iso-C17) <-> cardiolipin (15-methyl-hexadecanoyl, iso-C17) + Glycerol  (cytosol)
   Genes: g.3542.peg.480 or g.3542.peg.2191

26. Glycerol Kinase (GLYK), EC 2.7.1.30
   ATP + Glycerol -> ADP + Glycerol 3-phosphate + H+  (cytosol)
   Genes: g.3542.peg.1976

27. glycerol-3-phosphate acyltransferase (C12:0) (G3PAT120), EC 2.3.1.15
   Dodecanoyl-ACP (n-C12:0ACP) + Glycerol 3-phosphate -> 1-acyl-sn-glycerol 3-phosphate(2-) + acyl carrier protein  (cytosol)
   Genes: g.3542.peg.1057 or (g.3542.peg.1855 and g.3542.peg.2387)

28. 1-tetradecanoyl-sn-glycerol 3-phosphate O-acyltransferase (n-C12:0) (AGPAT120), EC 2.3.1.51
   1-acyl-sn-glycerol 3-phosphate(2-) + Dodecanoyl-ACP (n-C12:0ACP) -> acyl carrier protein + 1,2-didodecanoyl-sn-glycerol 3-phosphate  (cytosol)
   Genes: g.3542.peg.3098 or g.3542.peg.3362

29. CDP-diacylglycerol synthetase (n-C12:0) (DASYN120), EC 2.7.7.41
   CTP + H+ + 1,2-didodecanoyl-sn-glycerol 3-phosphate -> CDP-1,2-didodecanoylglycerol + Diphosphate  (cytosol)
   Genes: g.3542.peg.260

30. Phosphatidylglycerol synthase (n-C12:0) (PGSA120), EC 2.7.8.5
   CDP-1,2-didodecanoylglycerol + Glycerol 3-phosphate -> CMP + H+ + Phosphatidylglycerophosphate (didodecanoyl, n-C12:0)  (cytosol)
   Genes: g.3542.peg.2652

31. phosphatidylglycerol phosphate phosphatase (n-C14:0) (PGPP120), EC 3.1.3.27
   H2O + Phosphatidylglycerophosphate (didodecanoyl, n-C12:0) -> Phosphatidylglycerol (didodecanoyl, n-C12:0) + phosphate  (cytosol)
   Genes: g.3542.peg.2007 or g.3542.peg.2781

32. Phosphatidylserine syntase (n-C12:0) (PSSA120), EC 2.7.8.8
   CDP-1,2-didodecanoylglycerol + L-serine -> CMP + H+ + phosphatidylserine (didodecanoyl, n-C12:0)  (cytosol)
   Genes: g.3542.peg.2495

33. Phosphatidylserine decarboxylase (n-C12:0) (PSD120), EC 4.1.1.65
   H+ + phosphatidylserine (didodecanoyl, n-C12:0) -> CO2 + phosphatidylethanolamine (didodecanoyl, n-C12:0)  (cytosol)
   Genes: g.3542.peg.2684

34. Lysophospholipase L1 (2-acylglycerophosphotidate, n-C12:0) (LPLIPAL1A120)
   1-acyl-sn-glycerol 3-phosphate(2-) + H2O -> laurate + Glycerol 3-phosphate + H+  (cytosol)
   Genes: g.3542.peg.3412

35. glycerol-3-phosphate acyltransferase (C14:0) (G3PAT140), EC 2.3.1.15
   Glycerol 3-phosphate + Myristoyl-ACP (n-C14:0ACP) -> 1-tetradecanoyl-sn-glycerol 3-phosphate + acyl carrier protein  (cytosol)
   Genes: g.3542.peg.1057 or (g.3542.peg.2387 and g.3542.peg.1855)

36. 1-tetradecanoyl-sn-glycerol 3-phosphate O-acyltransferase (n-C14:0) (AGPAT140), EC 2.3.1.51
   1-tetradecanoyl-sn-glycerol 3-phosphate + Myristoyl-ACP (n-C14:0ACP) -> acyl carrier protein + 1,2-ditetradecanoyl-sn-glycerol 3-phosphate  (cytosol)
   Genes: g.3542.peg.3362 or g.3542.peg.3098

37. Lysophospholipase L1 (2-acylglycerophosphotidate, n-C14:0) (LPLIPAL1A140)
   1-tetradecanoyl-sn-glycerol 3-phosphate + H2O -> Glycerol 3-phosphate + H+ + tetradecanoate (n-C14:0)  (cytosol)
   Genes: g.3542.peg.3412

38. glycerol-3-phosphate acyltransferase (C14:1) (G3PAT141), EC 2.3.1.15
   Glycerol 3-phosphate + cis-tetradec-7-enoyl-[acyl-carrier protein] (n-C14:1) -> 1-tetradec-7-enoyl-sn-glycerol 3-phosphate + acyl carrier protein  (cytosol)
   Genes: g.3542.peg.1057 or (g.3542.peg.1855 and g.3542.peg.2387)

39. 1-tetradec-7-enoyl-sn-glycerol 3-phosphate O-acyltransferase (n-C14:1) (AGPAT141), EC 2.3.1.51
   1-tetradec-7-enoyl-sn-glycerol 3-phosphate + cis-tetradec-7-enoyl-[acyl-carrier protein] (n-C14:1) -> acyl carrier protein + 1,2-ditetradec-7-enoyl-sn-glycerol 3-phosphate  (cytosol)
   Genes: g.3542.peg.3362 or g.3542.peg.3098

40. CDP-diacylglycerol synthetase (n-C14:1) (DASYN141), EC 2.7.7.41
   CTP + H+ + 1,2-ditetradec-7-enoyl-sn-glycerol 3-phosphate -> CDP-1,2-ditetradec-7-enoylglycerol + Diphosphate  (cytosol)
   Genes: g.3542.peg.260

41. Phosphatidylglycerol synthase (n-C14:1) (PGSA141)
   CDP-1,2-ditetradec-7-enoylglycerol + Glycerol 3-phosphate -> CMP + H+ + Phosphatidylglycerophosphate (ditetradec-7-enoyl, n-C14:1)  (cytosol)
   Genes: g.3542.peg.2652

42. phosphatidylglycerol phosphate phosphatase (n-C14:1) (PGPP141)
   H2O + Phosphatidylglycerophosphate (ditetradec-7-enoyl, n-C14:1) -> Phosphatidylglycerol (ditetradec-7-enoyl, n-C14:1) + phosphate  (cytosol)
   Genes: g.3542.peg.2007 or g.3542.peg.2781

43. Phosphatidylserine syntase (n-C14:1) (PSSA141)
   CDP-1,2-ditetradec-7-enoylglycerol + L-serine -> CMP + H+ + phosphatidylserine (ditetradec-7-enoyl, n-C14:1)  (cytosol)
   Genes: g.3542.peg.2495

44. Phosphatidylserine decarboxylase (n-C14:1) (PSD141)
   H+ + phosphatidylserine (ditetradec-7-enoyl, n-C14:1) -> CO2 + phosphatidylethanolamine (ditetradec-7-enoyl, n-C14:1)  (cytosol)
   Genes: g.3542.peg.2684

45. Lysophospholipase L1 (2-acylglycerophosphotidate, n-C14:1) (LPLIPAL1A141)
   1-tetradec-7-enoyl-sn-glycerol 3-phosphate + H2O -> Glycerol 3-phosphate + H+ + tetradecenoate (n-C14:1)  (cytosol)
   Genes: g.3542.peg.3412

46. glycerol-3-phosphate acyltransferase (C16:0) (G3PAT160), EC 2.3.1.15
   Glycerol 3-phosphate + Palmitoyl-ACP (n-C16:0ACP) -> 1-hexadecanoyl-sn-glycerol 3-phosphate + acyl carrier protein  (cytosol)
   Genes: g.3542.peg.1057 or (g.3542.peg.1855 and g.3542.peg.2387)

47. palmitoyl-1-acylglycerol-3-phosphate O-acyltransferase (ACOAAGPAT160)
   1-hexadecanoyl-sn-glycerol 3-phosphate + Palmitoyl-CoA (n-C16:0CoA) -> CoA + 1,2-dihexadecanoyl-sn-glycerol 3-phosphate  (cytosol)
   Genes: g.3542.peg.3362 or g.3542.peg.3098

48. CDP-diacylglycerol synthetase (n-C16:0) (DASYN160), EC 2.7.7.41
   CTP + H+ + 1,2-dihexadecanoyl-sn-glycerol 3-phosphate -> CDP-1,2-dihexadecanoylglycerol + Diphosphate  (cytosol)
   Genes: g.3542.peg.260

49. Phosphatidylglycerol synthase (n-C16:0) (PGSA160), EC 2.7.8.5
   CDP-1,2-dihexadecanoylglycerol + Glycerol 3-phosphate -> CMP + H+ + Phosphatidylglycerophosphate (dihexadecanoyl, n-C16:0)  (cytosol)
   Genes: g.3542.peg.2652

50. phosphatidylglycerol phosphate phosphatase (n-C16:0) (PGPP160), EC 3.1.3.27
   H2O + Phosphatidylglycerophosphate (dihexadecanoyl, n-C16:0) -> Phosphatidylglycerol (dihexadecanoyl, n-C16:0) + phosphate  (cytosol)
   Genes: g.3542.peg.2007 or g.3542.peg.2781

51. Phosphatidylserine syntase (n-C16:0) (PSSA160), EC 2.7.8.8
   CDP-1,2-dihexadecanoylglycerol + L-serine -> CMP + H+ + phosphatidylserine (dihexadecanoyl, n-C16:0)  (cytosol)
   Genes: g.3542.peg.2495

52. Phosphatidylserine decarboxylase (n-C16:0) (PSD160), EC 4.1.1.65
   H+ + phosphatidylserine (dihexadecanoyl, n-C16:0) -> CO2 + phosphatidylethanolamine (dihexadecanoyl, n-C16:0)  (cytosol)
   Genes: g.3542.peg.2684

53. 1-hexadecanoyl-sn-glycerol 3-phosphate O-acyltransferase (n-C16:0) (AGPAT160), EC 2.3.1.51
   1-hexadecanoyl-sn-glycerol 3-phosphate + Palmitoyl-ACP (n-C16:0ACP) -> acyl carrier protein + 1,2-dihexadecanoyl-sn-glycerol 3-phosphate  (cytosol)
   Genes: g.3542.peg.3098 or g.3542.peg.3362

54. Lysophospholipase L1 (2-acylglycerophosphotidate, n-C16:0) (LPLIPAL1A160)
   1-hexadecanoyl-sn-glycerol 3-phosphate + H2O -> Glycerol 3-phosphate + H+ + Hexadecanoate (n-C16:0)  (cytosol)
   Genes: g.3542.peg.3412

55. glycerol-3-phosphate acyltransferase (C16:1) (G3PAT161), EC 2.3.1.15
   Glycerol 3-phosphate + cis-hexadec-9-enoyl-[acyl-carrier protein] (n-C16:1) -> 1-hexadec-9-enoyl-sn-glycerol 3-phosphate + acyl carrier protein  (cytosol)
   Genes: g.3542.peg.1057 or (g.3542.peg.1855 and g.3542.peg.2387)

56. 1-hexadec-7-enoyl-sn-glycerol 3-phosphate O-acyltransferase (n-C16:1) (AGPAT161), EC 2.3.1.51
   1-hexadec-9-enoyl-sn-glycerol 3-phosphate + cis-hexadec-9-enoyl-[acyl-carrier protein] (n-C16:1) -> acyl carrier protein + 1,2-dihexadec-9-enoyl-sn-glycerol 3-phosphate  (cytosol)
   Genes: g.3542.peg.3362 or g.3542.peg.3098

57. CDP-diacylglycerol synthetase (n-C16:1) (DASYN161), EC 2.7.7.41
   CTP + H+ + 1,2-dihexadec-9-enoyl-sn-glycerol 3-phosphate -> CDP-1,2-dihexadec-9-enoylglycerol + Diphosphate  (cytosol)
   Genes: g.3542.peg.260

58. Phosphatidylglycerol synthase (n-C16:1) (PGSA161), EC 2.7.8.5
   CDP-1,2-dihexadec-9-enoylglycerol + Glycerol 3-phosphate -> CMP + H+ + Phosphatidylglycerophosphate (dihexadec-9-enoyl, n-C16:1)  (cytosol)
   Genes: g.3542.peg.2652

59. phosphatidylglycerol phosphate phosphatase (n-C16:1) (PGPP161), EC 3.1.3.27
   H2O + Phosphatidylglycerophosphate (dihexadec-9-enoyl, n-C16:1) -> Phosphatidylglycerol (dihexadec-9-enoyl, n-C16:1) + phosphate  (cytosol)
   Genes: g.3542.peg.2007 or g.3542.peg.2781

60. Phosphatidylserine syntase (n-C16:1) (PSSA161), EC 2.7.8.8
   CDP-1,2-dihexadec-9-enoylglycerol + L-serine -> CMP + H+ + phosphatidylserine (dihexadec-9-enoyl, n-C16:1)  (cytosol)
   Genes: g.3542.peg.2495

61. Phosphatidylserine decarboxylase (n-C16:1) (PSD161), EC 4.1.1.65
   H+ + phosphatidylserine (dihexadec-9-enoyl, n-C16:1) -> CO2 + phosphatidylethanolamine (dihexadec-9enoyl, n-C16:1)  (cytosol)
   Genes: g.3542.peg.2684

62. Lysophospholipase L1 (2-acylglycerophosphotidate, n-C16:1) (LPLIPAL1A161)
   1-hexadec-9-enoyl-sn-glycerol 3-phosphate + H2O -> Glycerol 3-phosphate + H+ + Hexadecenoate (n-C16:1)  (cytosol)
   Genes: g.3542.peg.3412

63. glycerol-3-phosphate acyltransferase (C18:0) (G3PAT180), EC 2.3.1.15
   Glycerol 3-phosphate + Octadecanoyl-ACP (n-C18:0ACP) -> 1-octadecanoyl-sn-glycerol 3-phosphate + acyl carrier protein  (cytosol)
   Genes: g.3542.peg.1057 or (g.3542.peg.1855 and g.3542.peg.2387)

64. stearoyl-1-acylglycerol-3-phosphate O-acyltransferase (ACOAAGPAT180)
   1-octadecanoyl-sn-glycerol 3-phosphate + Stearoyl-CoA (n-C18:0CoA) -> CoA + 1,2-dioctadecanoyl-sn-glycerol 3-phosphate  (cytosol)
   Genes: g.3542.peg.3098 or g.3542.peg.3362

65. CDP-diacylglycerol synthetase (n-C18:0) (DASYN180), EC 2.7.7.41
   CTP + H+ + 1,2-dioctadecanoyl-sn-glycerol 3-phosphate -> CDP-1,2-dioctadecanoylglycerol + Diphosphate  (cytosol)
   Genes: g.3542.peg.260

66. Phosphatidylglycerol synthase (n-C18:0) (PGSA180), EC 2.7.8.5
   CDP-1,2-dioctadecanoylglycerol + Glycerol 3-phosphate -> CMP + H+ + Phosphatidylglycerophosphate (dioctadecanoyl, n-C18:0)  (cytosol)
   Genes: g.3542.peg.2652

67. phosphatidylglycerol phosphate phosphatase (n-C18:0) (PGPP180), EC 3.1.3.27
   H2O + Phosphatidylglycerophosphate (dioctadecanoyl, n-C18:0) -> Phosphatidylglycerol (dioctadecanoyl, n-C18:0) + phosphate  (cytosol)
   Genes: g.3542.peg.2007 or g.3542.peg.2781

68. Phosphatidylserine syntase (n-C18:0) (PSSA180), EC 2.7.8.8
   CDP-1,2-dioctadecanoylglycerol + L-serine -> CMP + H+ + phosphatidylserine (dioctadecanoyl, n-C18:0)  (cytosol)
   Genes: g.3542.peg.2495

69. Phosphatidylserine decarboxylase (n-C18:0) (PSD180), EC 4.1.1.65
   H+ + phosphatidylserine (dioctadecanoyl, n-C18:0) -> CO2 + phosphatidylethanolamine (dioctadecanoyl, n-C18:0)  (cytosol)
   Genes: g.3542.peg.2684

70. 1-octadecanoyl-sn-glycerol 3-phosphate O-acyltransferase (n-C18:0) (AGPAT180), EC 2.3.1.51
   1-octadecanoyl-sn-glycerol 3-phosphate + Octadecanoyl-ACP (n-C18:0ACP) -> acyl carrier protein + 1,2-dioctadecanoyl-sn-glycerol 3-phosphate  (cytosol)
   Genes: g.3542.peg.3362 or g.3542.peg.3098

71. Lysophospholipase L1 (2-acylglycerophosphotidate, n-C18:0) (LPLIPAL1A180)
   1-octadecanoyl-sn-glycerol 3-phosphate + H2O -> Glycerol 3-phosphate + H+ + octadecanoate (n-C18:0)  (cytosol)
   Genes: g.3542.peg.3412

72. glycerol-3-phosphate acyltransferase (C18:1) (G3PAT181), EC 2.3.1.15
   Glycerol 3-phosphate + cis-octadec-11-enoyl-[acyl-carrier protein] (n-C18:1) -> 1-octadec-11-enoyl-sn-glycerol 3-phosphate + acyl carrier protein  (cytosol)
   Genes: g.3542.peg.1057 or (g.3542.peg.1855 and g.3542.peg.2387)

73. 1-octadec-7-enoyl-sn-glycerol 3-phosphate O-acyltransferase (n-C18:1) (AGPAT181), EC 2.3.1.51
   1-octadec-11-enoyl-sn-glycerol 3-phosphate + cis-octadec-11-enoyl-[acyl-carrier protein] (n-C18:1) -> acyl carrier protein + 1,2-dioctadec-11-enoyl-sn-glycerol 3-phosphate  (cytosol)
   Genes: g.3542.peg.3362 or g.3542.peg.3098

74. CDP-diacylglycerol synthetase (n-C18:1) (DASYN181), EC 2.7.7.41
   CTP + H+ + 1,2-dioctadec-11-enoyl-sn-glycerol 3-phosphate -> CDP-1,2-dioctadec-11-enoylglycerol + Diphosphate  (cytosol)
   Genes: g.3542.peg.260

75. Phosphatidylglycerol synthase (n-C18:1) (PGSA181), EC 2.7.8.5
   CDP-1,2-dioctadec-11-enoylglycerol + Glycerol 3-phosphate -> CMP + H+ + Phosphatidylglycerophosphate (dioctadec-11-enoyl, n-C18:1)  (cytosol)
   Genes: g.3542.peg.2652

76. phosphatidylglycerol phosphate phosphatase (n-C18:1) (PGPP181), EC 3.1.3.27
   H2O + Phosphatidylglycerophosphate (dioctadec-11-enoyl, n-C18:1) -> Phosphatidylglycerol (dioctadec-11-enoyl, n-C18:1) + phosphate  (cytosol)
   Genes: g.3542.peg.2007 or g.3542.peg.2781

77. Phosphatidylserine syntase (n-C18:1) (PSSA181), EC 2.7.8.8
   CDP-1,2-dioctadec-11-enoylglycerol + L-serine -> CMP + H+ + phosphatidylserine (dioctadec-11-enoyl, n-C18:1)  (cytosol)
   Genes: g.3542.peg.2495

78. Phosphatidylserine decarboxylase (n-C18:1) (PSD181), EC 4.1.1.65
   H+ + phosphatidylserine (dioctadec-11-enoyl, n-C18:1) -> CO2 + phosphatidylethanolamine (dioctadec-11-enoyl, n-C18:1)  (cytosol)
   Genes: g.3542.peg.2684

79. Lysophospholipase L1 (2-acylglycerophosphotidate, n-C18:1) (LPLIPAL1A181)
   1-octadec-11-enoyl-sn-glycerol 3-phosphate + H2O -> Glycerol 3-phosphate + H+ + octadecenoate (n-C18:1)  (cytosol)
   Genes: g.3542.peg.3412

80. anteisopentadecanoyl-glycerol-3-phosphate O-acyltransferase (G3PATAI15)
   fa4coa,Anteiso-C15:0 CoA Anteisopentadecanoyl-CoA + Glycerol 3-phosphate + H+ -> 1-anteisopentadecanoyl-sn-glycerol 3-phosphate (12-methyl-tetradecanoyl, anteiso-C15) + CoA  (cytosol)
   Genes: g.3542.peg.1057 or (g.3542.peg.2387 and g.3542.peg.1855)

81. anteisopentadecanoyl-1-acylglycerol-3-phosphate O-acyltransferase (ACOAAGPATAI15)
   1-anteisopentadecanoyl-sn-glycerol 3-phosphate (12-methyl-tetradecanoyl, anteiso-C15) + fa4coa,Anteiso-C15:0 CoA Anteisopentadecanoyl-CoA -> CoA + H+ + 1,2-dianteisopentadecanoyl-sn-glycerol 3-phosphate (12-methyl-tetradecanoyl, anteiso-C15)  (cytosol)
   Genes: g.3542.peg.3362 or g.3542.peg.3098

82. anteisopentadecanoyl-phosphatidate cytidylyltransferase (DASYNAI15)
   CTP + H+ + 1,2-dianteisopentadecanoyl-sn-glycerol 3-phosphate (12-methyl-tetradecanoyl, anteiso-C15) -> CDP-1,2-dianteisopentadecanoylglycerol (12-methyl-tetradecanoyl, anteiso-C15) + Diphosphate  (cytosol)
   Genes: g.3542.peg.260

83. anteisopentadecanoyl-CDPdiacylglycerolsn-glycerol-3-phosphate 3-phosphatidyltransferase (PGSAAI15)
   CDP-1,2-dianteisopentadecanoylglycerol (12-methyl-tetradecanoyl, anteiso-C15) + Glycerol 3-phosphate -> CMP + H+ + Phosphatidylglycerophosphate (12-methyl-tetradecanoyl, anteiso-C15)  (cytosol)
   Genes: g.3542.peg.2652

84. anteisopentadecanoyl-Phosphatidylglycerophosphate phosphohydrolase (PGPPAI15)
   H2O + Phosphatidylglycerophosphate (12-methyl-tetradecanoyl, anteiso-C15) -> Phosphatidylglycerol (12-methyl-tetradecanoyl, anteiso-C15) + phosphate  (cytosol)
   Genes: g.3542.peg.2007 or g.3542.peg.2781

85. anteisopentadecanoyl-CDPdiacylglycerol-serine O-phosphatidyltransferase (PSSAAI15)
   CDP-1,2-dianteisopentadecanoylglycerol (12-methyl-tetradecanoyl, anteiso-C15) + L-serine -> CMP + H+ + Phosphatidylserine (12-methyl-tetradecanoyl, anteiso-C15)  (cytosol)
   Genes: g.3542.peg.2495

86. anteisopentadecanoyl-phosphatidylserine decarboxylase (PSDAI15)
   H+ + Phosphatidylserine (12-methyl-tetradecanoyl, anteiso-C15) -> CO2 + Phosphatidylethanolamine (12-methyl-tetradecanoyl, anteiso-C15)  (cytosol)
   Genes: g.3542.peg.2684

87. anteisoheptadecanoyl-glycerol-3-phosphate O-acyltransferase (G3PATAI17)
   fa12coa,Anteiso-C17:0 CoA Anteisoheptadecanoyl-CoA + Glycerol 3-phosphate -> 1-anteisoheptadecanoyl-sn-glycerol 3-phosphate (14-methyl-hexadecanoyl, anteiso-C17) + CoA  (cytosol)
   Genes: g.3542.peg.1057 or (g.3542.peg.1855 and g.3542.peg.2387)

88. anteisoheptadecanoyl-1-acylglycerol-3-phosphate O-acyltransferase (ACOAAGPATAI17)
   1-anteisoheptadecanoyl-sn-glycerol 3-phosphate (14-methyl-hexadecanoyl, anteiso-C17) + fa12coa,Anteiso-C17:0 CoA Anteisoheptadecanoyl-CoA -> CoA + 1,2-dianteisoheptadecanoyl-sn-glycerol 3-phosphate (14-methyl-hexadecanoyl, anteiso-C17)  (cytosol)
   Genes: g.3542.peg.3362 or g.3542.peg.3098

89. anteisoheptadecanoyl-phosphatidate cytidylyltransferase (DASYNAI17)
   CTP + H+ + 1,2-dianteisoheptadecanoyl-sn-glycerol 3-phosphate (14-methyl-hexadecanoyl, anteiso-C17) -> CDP-1,2-dianteisoheptadecanoylglycerol (14-methyl-hexadecanoyl, anteiso-C17) + Diphosphate  (cytosol)
   Genes: g.3542.peg.260

90. anteisoheptadecanoyl-CDPdiacylglycerolsn-glycerol-3-phosphate 3-phosphatidyltransferase (PGSAAI17)
   CDP-1,2-dianteisoheptadecanoylglycerol (14-methyl-hexadecanoyl, anteiso-C17) + Glycerol 3-phosphate -> CMP + H+ + Phosphatidylglycerophosphate (14-methyl-hexadecanoyl, anteiso-C17)  (cytosol)
   Genes: g.3542.peg.2652

91. anteisoheptadecanoyl-Phosphatidylglycerophosphate phosphohydrolase (PGPPAI17)
   H2O + Phosphatidylglycerophosphate (14-methyl-hexadecanoyl, anteiso-C17) -> Phosphatidylglycerol (14-methyl-hexadecanoyl, anteiso-C17) + phosphate  (cytosol)
   Genes: g.3542.peg.2007 or g.3542.peg.2781

92. anteisoheptadecanoyl-CDPdiacylglycerol-serine O-phosphatidyltransferase (PSSAAI17)
   CDP-1,2-dianteisoheptadecanoylglycerol (14-methyl-hexadecanoyl, anteiso-C17) + L-serine -> CMP + H+ + Phosphatidylserine (14-methyl-hexadecanoyl, anteiso-C17)  (cytosol)
   Genes: g.3542.peg.2495